Glutamate metabolism in Pseudomonas putida KT2440
Subsystem of iFLAV (SBGlab/iFLAV), a genome-scale metabolic model of Pseudomonas putida KT2440. It holds 5 reactions and 8 genes.
The model file names no subsystems; reactions are grouped by the subsystem or pathway that their identifiers have in BiGG, VMH, KEGG or MetaCyc, so a group may be only a fragment of its pathway.

- L_Glutamine + H2O => L_Glutamate + Ammonium in the periplasm. glutaminase (EC 1.4.1.13, 1.4.7.1, 3.5.1.2), encoded by PP_2453.
- ATP + L_Glutamate + Ammonium => ADP + L_Glutamine + H + Phosphate in the cytosol. glutamine synthetase (EC 6.3.1.2), encoded by PP_5046.
- ATP + L_Glutamine + L Glutamyl tRNA Gln + H2O => ADP + L Glutaminyl tRNA Gln + L_Glutamate + H + Phosphate in the cytosol. glutamyl tRNA Gln amidotransferase (EC 6.3.5.7), encoded by PP_0930 and PP_0931 and PP_0932.
- L_Glutamate + H2O + NADP+ <=> 2_Oxoglutarate + H + Nicotinamide adenine dinucleotide phosphate reduced + Ammonium in the cytosol. glutamate dehydrogenase NADP (EC 1.4.1.13, 1.4.1.3, 1.4.1.4), encoded by PP_0675.
- 2_Oxoglutarate + L_Glutamine + H + Nicotinamide adenine dinucleotide phosphate reduced => 2 L_Glutamate + NADP+ in the cytosol. glutamate synthase NADPH (EC 1.4.1.13), encoded by PP_5075 and PP_5076.

Genes: PP_5046, PP_0930, PP_0931, PP_0932, PP_0675, PP_2453, PP_5075, PP_5076